# Biosynthesis of nucleotide sugars - Dendronephthya gigantea (soft corals)
KEGG pathway dgt01250
Organism: Dendronephthya gigantea (soft corals) (Eukaryotes > Animals > other Eumetazoa > Cnidarians)
Genes are placed on KEGG's reference pathway by orthology. The organism may not use every step.
Class: Pathway map

UDP-GlcNAc biosynthesis, eukaryotes, Fru-6P => UDP-GlcNAc (module M00892, complete in this genome)
Step 1: D-Fructose 6-phosphate => D-Glucosamine 6-phosphate. L-Glutamine + D-Fructose 6-phosphate <=> L-Glutamate + D-Glucosamine 6-phosphate (R00768, EC 2.6.1.16). Catalysed by glutamine---fructose-6-phosphate transaminase (isomerizing): 114518145.
Step 2: D-Glucosamine 6-phosphate => N-Acetyl-D-glucosamine 6-phosphate. Acetyl-CoA + D-Glucosamine 6-phosphate <=> CoA + N-Acetyl-D-glucosamine 6-phosphate (R02058, EC 2.3.1.4). Catalysed by glucosamine-phosphate N-acetyltransferase: 114522316.
Step 3: N-Acetyl-D-glucosamine 6-phosphate <=> N-Acetyl-alpha-D-glucosamine 1-phosphate (R08193, EC 5.4.2.3). Catalysed by phosphoacetylglucosamine mutase: 114539549, 114539670.
Step 4: N-Acetyl-alpha-D-glucosamine 1-phosphate => UDP-N-acetyl-alpha-D-glucosamine. UTP + N-Acetyl-alpha-D-glucosamine 1-phosphate <=> Diphosphate + UDP-N-acetyl-alpha-D-glucosamine (R00416, EC 2.7.7.23). Catalysed by UDP-N-acetylglucosamine/UDP-N-acetylgalactosamine diphosphorylase: 114523158.

UDP-Glc biosynthesis, Glc => UDP-Glc (module M00549, complete in this genome)
Step 1: alpha-D-Glucose => alpha-D-Glucose 6-phosphate. ATP + alpha-D-Glucose <=> ADP + alpha-D-Glucose 6-phosphate (R01786, EC 2.7.1.1). Catalysed by hexokinase: 114516190.
Step 2: alpha-D-Glucose 6-phosphate => D-Glucose 1-phosphate. D-Glucose 1-phosphate <=> alpha-D-Glucose 6-phosphate (R00959, EC 5.4.2.2). Catalysed by phosphoglucomutase: 114526288.
Step 3: D-Glucose 1-phosphate => UDP-glucose. UTP + D-Glucose 1-phosphate <=> Diphosphate + UDP-glucose (R00289, EC 2.7.7.9). Catalysed by UTP--glucose-1-phosphate uridylyltransferase: 114520031, 114542511.

GDP-Man biosynthesis, Man => GDP-Man (module M01015, complete in this genome)
Step 1: D-Mannose => D-Mannose 6-phosphate. ATP + D-Mannose <=> ADP + D-Mannose 6-phosphate (R01326, EC 2.7.1.1). Catalysed by hexokinase: 114516190.
Step 2: D-Mannose 6-phosphate <=> D-Mannose 1-phosphate (R01818, EC 5.4.2.8). Catalysed by phosphomannomutase: 114519294.
Step 3: D-Mannose 1-phosphate => GDP-mannose. GTP + D-Mannose 1-phosphate <=> Diphosphate + GDP-mannose (R00885, EC 2.7.7.13). Catalysed by mannose-1-phosphate guanylyltransferase: 114521815, 114525678.

UDP-Gal biosynthesis, Gal => UDP-Gal (module M00554, complete in this genome)
Step 1: alpha-D-Galactose => alpha-D-Galactose 1-phosphate. ATP + alpha-D-Galactose <=> ADP + alpha-D-Galactose 1-phosphate (R01092, EC 2.7.1.6). Catalysed by galactokinase: 114519661.
Step 2: alpha-D-Galactose 1-phosphate => UDP-alpha-D-galactose. UDP-glucose + alpha-D-Galactose 1-phosphate <=> D-Glucose 1-phosphate + UDP-alpha-D-galactose (R00955, EC 2.7.7.12). Catalysed by UDPglucose--hexose-1-phosphate uridylyltransferase: 114522232, 114522288.

GDP-L-Fuc biosynthesis, GDP-Man => GDP-L-Fuc (module M01016, complete in this genome)
Step 1: GDP-mannose => GDP-4-dehydro-6-deoxy-D-mannose. GDP-mannose <=> GDP-4-dehydro-6-deoxy-D-mannose + H2O (R00888, EC 4.2.1.47). Catalysed by GDPmannose 4,6-dehydratase: 114519376.
Step 2: GDP-4-dehydro-6-deoxy-D-mannose => GDP-L-fucose. GDP-L-fucose + NADP+ <=> GDP-4-dehydro-6-deoxy-D-mannose + NADPH + H+ (R05692, EC 1.1.1.271). Catalysed by GDP-L-fucose synthase: 114531696.

GDP-L-Fuc biosynthesis, L-Fuc => GDP-L-Fuc (module M01001, complete in this genome)
Step 1: L-Fucose => L-Fucose 1-phosphate. ATP + L-Fucose <=> ADP + L-Fucose 1-phosphate (R03161, EC 2.7.1.52). Catalysed by fucokinase: 114517288.
Step 2: L-Fucose 1-phosphate => GDP-L-fucose. GTP + L-Fucose 1-phosphate <=> Diphosphate + GDP-L-fucose (R01951, EC 2.7.7.30). Catalysed by fucose-1-phosphate guanylyltransferase: 114532314.

UDP-Xyl/L-Ara biosynthesis, UDP-Glc => UDP-Xyl => UDP-L-Ala (module M00997, partly present)
Step 1: UDP-glucose => UDP-glucuronate. UDP-glucose + H2O + 2 NAD+ <=> UDP-glucuronate + 2 NADH + 2 H+ (R00286, EC 1.1.1.22). Catalysed by UDPglucose 6-dehydrogenase: 114518035.
Step 2: UDP-glucuronate => UDP-D-xylose. UDP-glucuronate <=> UDP-D-xylose + CO2 (R01384, EC 4.1.1.35). Catalysed by UDP-glucuronate decarboxylase: 114524526.
Step 3: UDP-D-xylose <=> UDP-L-arabinose. Reaction R01473. No gene is listed for this step.

UDP-GlcA biosynthesis, myo-inositol => GlcA => UDP-GlcA (module M00994, partly present)
Step 1: myo-Inositol => D-Glucuronate. myo-Inositol + Oxygen <=> D-Glucuronate + H2O (R01184, EC 1.13.99.1). Catalysed by inositol oxygenase: 114520514.
Step 2: D-Glucuronate => D-Glucuronate 1-phosphate. ATP + D-Glucuronate <=> ADP + D-Glucuronate 1-phosphate (R01476, EC 2.7.1.43). Catalysed by glucuronokinase: 114523348.
Step 3: D-Glucuronate 1-phosphate => UDP-glucuronate. Reaction R01381. No gene is listed for this step.

Further reactions
- dTDP-glucose => dTDP-4-oxo-6-deoxy-D-glucose. dTDP-glucose <=> dTDP-4-oxo-6-deoxy-D-glucose + H2O (R06513, EC 4.2.1.46). Catalysed by dTDP-glucose 4,6-dehydratase: 114530115.
- D-Fructose 6-phosphate <=> D-Mannose 6-phosphate. D-Mannose 6-phosphate <=> D-Fructose 6-phosphate (R00772, EC 5.3.1.8). Catalysed by mannose-6-phosphate isomerase: 114531949.
- N-Acetyl-alpha-D-galactosamine 1-phosphate => UDP-N-acetyl-D-galactosamine. UTP + N-Acetyl-alpha-D-galactosamine 1-phosphate <=> Diphosphate + UDP-N-acetyl-D-galactosamine (R10183, EC 2.7.7.83). Catalysed by UDP-N-acetylglucosamine/UDP-N-acetylgalactosamine diphosphorylase: 114523158.
- N-Acetyl-D-glucosamine => N-Acetyl-D-glucosamine 6-phosphate. ATP + N-Acetyl-D-glucosamine <=> ADP + N-Acetyl-D-glucosamine 6-phosphate (R01201, EC 2.7.1.59). Catalysed by N-acetylglucosamine kinase: 114525994.
- UDP-glucose <=> UDP-alpha-D-galactose (R00291, EC 5.1.3.2). Catalysed by UDP-glucose 4-epimerase: 114528779.
- alpha-D-Glucose 6-phosphate <=> D-Fructose 6-phosphate (R13199, EC 5.3.1.9). Catalysed by glucose-6-phosphate isomerase: 114516546, 114540169.
- D-Fructose => D-Fructose 6-phosphate. ATP + D-Fructose <=> ADP + D-Fructose 6-phosphate (R00760, EC 2.7.1.1, 2.7.1.4). Catalysed by hexokinase: 114516190; fructokinase: 114528824.
- D-Glucosamine => D-Glucosamine 6-phosphate. ATP + D-Glucosamine <=> ADP + D-Glucosamine 6-phosphate (R01961, EC 2.7.1.1). Catalysed by hexokinase: 114516190.
- N-Acetyl-D-galactosamine => N-Acetyl-alpha-D-galactosamine 1-phosphate. N-Acetyl-D-galactosamine + ATP <=> N-Acetyl-alpha-D-galactosamine 1-phosphate + ADP (R08967, EC 2.7.1.157). Catalysed by N-acetylgalactosamine kinase: 114537520.

Modules complete in this genome
- UDP-Glc biosynthesis, Glc => UDP-Glc (M00549)
- UDP-Gal biosynthesis, Gal => UDP-Gal (M00554)
- UDP-GlcNAc biosynthesis, eukaryotes, Fru-6P => UDP-GlcNAc (M00892)
- GDP-L-Fuc biosynthesis, GDP-Man => GDP-L-Fuc (M01016)
- UDP-GlcNAc biosynthesis, GlcNAc => UDP-GlcNAc (M01003)
- GDP-Man biosynthesis, Man => GDP-Man (M01015)
- GDP-L-Fuc biosynthesis, L-Fuc => GDP-L-Fuc (M01001)
- GDP-Man biosynthesis, Fru-6P => GDP-Man (M01000)
